One subsystem of AGORA2 Escherichia coli KTE166, a genome-scale metabolic model of Escherichia coli KTE166, version 2.01: 10 reactions and 20 genes.

1. N-acetylglutamate synthase, EC 2.3.1.1
   Acetyl-CoA + L-glutamate => N-acetyl-L-glutamate(2-) + CoA + H+  (cytosol)
   Genes: 1169397.3.2996_1.peg

2. Acetylornithine deacetylase, reversible, EC 3.5.1.14, 3.5.1.16
   N(2)-acetyl-L-ornithine + H2O <=> Acetate + Ornithine  (cytosol)
   Genes: 1169397.3.1435_14.peg or 1169397.3.1942_10.peg or 1169397.3.2828_14.peg or 1169397.3.3608.peg

3. Glycine Amidinotransferase, Cytosolic, EC 2.1.4.1
   L-arginine + Glycine <=> guanidinoacetic acid + Ornithine  (cytosol)
   Genes: WKI_RS02365 or WKI_RS21755 or WKI_RS09830 or WKI_RS17850

4. ornithine carbamoyltransferase, EC 2.1.3.3
   Carbamoyl phosphate + Ornithine <=> L-citrulline + H+ + phosphate  (cytosol)
   Genes: 1169397.3.4552_21.peg

5. Ornithine Decarboxylase, EC 4.1.1.17
   H+ + Ornithine => CO2 + Putrescine  (cytosol)
   Genes: (WP_001774992.1 or WKI_RS18535 or WP_001372249.1 or WKI_RS07410) or (WKI_RS08110 or WP_001120711.1)

6. Spermidine Synthase, EC 2.5.1.16
   S-Adenosylmethioninamine + Putrescine => 5-Methylthioadenosine + H+ + Spermidine  (cytosol)
   Genes: WKI_RS21240

7. N-acetyl-g-glutamyl-phosphate reductase, EC 1.2.1.38
   2-acetamido-5-oxopentanoate + NADP+ + phosphate <=> N-acetyl-L-gamma-glutamyl phosphate(3-) + H+ + NADPH  (cytosol)
   Genes: 1169397.3.4234.peg

8. Arginase, EC 3.5.3.1
   L-arginine + H2O => Ornithine + Urea  (cytosol)
   Genes: WP_071590464.1

9. L-Glutamate 5-Semialdehyde Dehydratase (Spontaneous)
   L-Glutamate 5-semialdehyde => 1-Pyrroline-5-carboxylate + H2O + H+  (cytosol)

10. L-Glutamine:Pyruvate Aminotransferase, EC 2.6.1.15
   L-glutamine + Pyruvate => 2-oxoglutaramate + L-alanine  (cytosol)
   Genes: WP_000069231.1

Subsystem: Urea cycle